modelPP_COL (edkerk/pcSecYeastSpecies): Reactions with no subsystem (part 20 of 117)
Organism: Komagataella phaffii GS115
18080 reactions and 849 genes.

reaction | equation | compartment | EC | gene rule | PMID
r_PAS_chr1-1_0002_subunit_degradation | 1164 H2O + 1164 ATP + PAS_chr1-1_0002_subunit -> 1164 H+ + 1164 Phosphate + 25 L-Glutamine + 62 L-Glutamate + 1164 ADP + 23 L-Methionine + 51 L-Serine + 87 L-Alanine + 53 L-Aspartate + 70 Glycine + 24 L-Asparagine + 35 L-Arginine + 14 L-Tryptophan + 39 L-Phenylalanine + 46 L-Lysine + 21 L-Tyrosine + 53 L-Threonine + 10 L-Cysteine + 86 L-Leucine + 15 L-Histidine + 80 L-Valine + 37 L-Proline + 66 L-Isoleucine | cytoplasm | - | - | -
PAS_chr1-1_0002_COPII_TransM_ERGL1B_sec_Sec12p_Sar1p_Sec23p_Sec24p_Bet1p_Bos1p_complex Pre budding complex forming for soluble proteins | H2O + GTP + PAS_chr1-1_0002 -> Phosphate + H+ + GDP + PAS_chr1-1_0002_COP_coated | endoplasmic reticulum | - | - | -
PAS_chr1-1_0002_COPII_TransM_ERGL1B_sec_Sec12p_Sar1p_Shl23p_Lst1p_Bet1p_Bos1p_complex Pre budding complex forming for soluble proteins | H2O + GTP + PAS_chr1-1_0002 -> Phosphate + H+ + GDP + PAS_chr1-1_0002_COP_coated | endoplasmic reticulum | - | - | -
PAS_chr1-1_0002 Mature | PAS_chr1-1_0002 -> PAS_chr1-1_0002_mature | Golgi | - | - | -
PAS_chr1-1_0009_degradation_misfolding_c | PAS_chr1-1_0009_misfolding -> PAS_chr1-1_0009_subunit | cytoplasm | - | - | -
r_PAS_chr1-1_0009_subunit_degradation | 1894 H2O + 1894 ATP + PAS_chr1-1_0009_subunit -> 1894 H+ + 1894 Phosphate + 49 L-Glutamine + 88 L-Glutamate + 1894 ADP + 26 L-Methionine + 167 L-Serine + 86 L-Alanine + 76 L-Aspartate + 81 Glycine + 77 L-Asparagine + 71 L-Arginine + 12 L-Tryptophan + 60 L-Phenylalanine + 84 L-Lysine + 58 L-Tyrosine + 75 L-Threonine + 9 L-Cysteine + 142 L-Leucine + 33 L-Histidine + 105 L-Valine + 64 L-Proline + 95 L-Isoleucine | cytoplasm | - | - | -
PAS chr1-1 0009 M8 GLNG Golgi N linked glycosylation I sec Och1p complex | 2 GDP-D-mannose + PAS_chr1-1_0009_M8 -> 2 GDP + PAS_chr1-1_0009_M8_GNG_G1 | Golgi | - | - | -
PAS chr1-1 0009 M8 GLNG Golgi N linked glycosylation II sec MPOLI complex | 3.6 GDP-D-mannose + PAS_chr1-1_0009_M8_GNG_G1 -> 3.6 GDP + PAS_chr1-1_0009_M8_GNG_G2 | Golgi | - | - | -
PAS chr1-1 0009 M8 GLNG Golgi N linked glycosylation III sec MPoLII complex | 12 GDP-D-mannose + PAS_chr1-1_0009_M8_GNG_G2 -> 12 GDP + PAS_chr1-1_0009_M8_GNG_G3 | Golgi | - | - | -
PAS chr1-1 0009 M8 GLNG Golgi N linked glycosylation II sec Mnn2pA complex | 0.4 GDP-D-mannose + PAS_chr1-1_0009_M8_GNG_G3 -> 0.4 GDP + PAS_chr1-1_0009_M8_GNG_G4 | Golgi | - | - | -
PAS_chr1-1_0009_M8_GNG_G4 Mature | PAS_chr1-1_0009_M8_GNG_G4 -> PAS_chr1-1_0009_M8_GNG_G4_mature | Golgi | - | - | -
PAS chr1-1 0009 M8 GLNG Golgi N linked glycosylation II sec Mnn2pB complex | 0.4 GDP-D-mannose + PAS_chr1-1_0009_M8_GNG_G3 -> 0.4 GDP + PAS_chr1-1_0009_M8_GNG_G4 | Golgi | - | - | -
PAS chr1-1 0009 M8 GLNG Golgi N linked glycosylation II sec Mnn2pC complex | 0.4 GDP-D-mannose + PAS_chr1-1_0009_M8_GNG_G3 -> 0.4 GDP + PAS_chr1-1_0009_M8_GNG_G4 | Golgi | - | - | -
PAS chr1-1 0013 ERAD misfold sec Kar2p complex | 14 ATP + 14 H2O + PAS_chr1-1_0013 -> 14 ADP + 14 Phosphate + 14 H+ + PAS_chr1-1_0013_misf | endoplasmic reticulum | - | - | -
PAS_chr1-1_0013_ERAD2B | PAS_chr1-1_0013_misf -> PAS_chr1-1_0013_misf_G1 | endoplasmic reticulum | - | - | -
PAS_chr1-1_0013_ER no real function3 | PAS_chr1-1_0013_misf_G1 -> PAS_chr1-1_0013_misf_G2 | endoplasmic reticulum | - | - | -
PAS_chr1-1_0013_ER no real function4 | PAS_chr1-1_0013_misf_G2 -> PAS_chr1-1_0013_misf_G3 | endoplasmic reticulum | - | - | -
PAS chr1-1 0013 GPImisfoldII | PAS_chr1-1_0013_misf_G3 -> PAS_chr1-1_0013_misf_G4 | endoplasmic reticulum | - | - | -
PAS chr1-1 0013 sec Ubc6p Ubc7p Hrd1p Hrd3p Der1p complex | PAS_chr1-1_0013_misf_G4 -> PAS_chr1-1_0013_misf_G5 | endoplasmic reticulum | - | - | -
PAS_chr1-1_0013_ERADM2_sec_Ubc6p_Ubc7p_Doa10p_complex | PAS_chr1-1_0013_misf_G4 -> PAS_chr1-1_0013_misf_G5 | endoplasmic reticulum | - | - | -
PAS_chr1-1_0013_cycle_accumulation | PAS_chr1-1_0013_misf -> PAS_chr1-1_0013_misf2 | endoplasmic reticulum | - | - | -
PAS chr1-1 0013 cycle accumulation sec acc kar2p complex | 140 ATP + 140 H2O + PAS_chr1-1_0013_misf2 -> 140 ADP + 140 Phosphate + 140 H+ + PAS_chr1-1_0013_misfolding_acc | endoplasmic reticulum | - | - | -
PAS chr1-1 0013 ERAD sec Dsk2p Rad23p Uba1p complex | PAS_chr1-1_0013_misf_G6 -> PAS_chr1-1_0013_misfolding | cytoplasm | - | - | -
PAS_chr1-1_0013_degradation_misfolding_c | PAS_chr1-1_0013_misfolding -> PAS_chr1-1_0013_subunit | cytoplasm | - | - | -
r_PAS_chr1-1_0013_subunit_degradation | 677 H2O + 677 ATP + PAS_chr1-1_0013_subunit -> 677 H+ + 677 Phosphate + 22 L-Glutamine + 21 L-Glutamate + 677 ADP + 11 L-Methionine + 34 L-Serine + 17 L-Alanine + 26 L-Aspartate + 33 Glycine + 25 L-Asparagine + 22 L-Arginine + 15 L-Tryptophan + 34 L-Phenylalanine + 32 L-Lysine + 24 L-Tyrosine + 22 L-Threonine + 6 L-Cysteine + 55 L-Leucine + 27 L-Histidine + 33 L-Valine + 20 L-Proline + 43 L-Isoleucine | cytoplasm | - | - | -
PAS_chr1-1_0013_COPII_TransM_ERGL1B_sec_Sec12p_Sar1p_Sec23p_Sec24p_Bet1p_Bos1p_complex Pre budding complex forming for soluble proteins | H2O + GTP + PAS_chr1-1_0013 -> Phosphate + H+ + GDP + PAS_chr1-1_0013_COP_coated | endoplasmic reticulum | - | - | -
PAS_chr1-1_0013_COPII_TransM_ERGL1B_sec_Sec12p_Sar1p_Shl23p_Lst1p_Bet1p_Bos1p_complex Pre budding complex forming for soluble proteins | H2O + GTP + PAS_chr1-1_0013 -> Phosphate + H+ + GDP + PAS_chr1-1_0013_COP_coated | endoplasmic reticulum | - | - | -
PAS_chr1-1_0013 Mature | PAS_chr1-1_0013 -> PAS_chr1-1_0013_mature | Golgi | - | - | -
PAS chr1-1 0028 ERAD misfold sec Kar2p complex | 13 ATP + 13 H2O + PAS_chr1-1_0028 -> 13 ADP + 13 Phosphate + 13 H+ + PAS_chr1-1_0028_misf | endoplasmic reticulum | - | - | -
PAS_chr1-1_0028_ERAD2B | PAS_chr1-1_0028_misf -> PAS_chr1-1_0028_misf_G1 | endoplasmic reticulum | - | - | -
PAS_chr1-1_0028_ER no real function3 | PAS_chr1-1_0028_misf_G1 -> PAS_chr1-1_0028_misf_G2 | endoplasmic reticulum | - | - | -
PAS_chr1-1_0028_ER no real function4 | PAS_chr1-1_0028_misf_G2 -> PAS_chr1-1_0028_misf_G3 | endoplasmic reticulum | - | - | -
PAS chr1-1 0028 GPImisfoldII | PAS_chr1-1_0028_misf_G3 -> PAS_chr1-1_0028_misf_G4 | endoplasmic reticulum | - | - | -
PAS_chr1-1_0028_Survaliancecplx formation of misfoled protein_Yos9p_Hrd3p_Hrd1p_Usa1p_Der1p | PAS_chr1-1_0028_misf_G4 -> PAS_chr1-1_0028_misf_G5 | endoplasmic reticulum | - | - | -
PAS_chr1-1_0028_cycle_accumulation | PAS_chr1-1_0028_misf -> PAS_chr1-1_0028_misf2 | endoplasmic reticulum | - | - | -
PAS chr1-1 0028 cycle accumulation sec acc kar2p complex | 130 ATP + 130 H2O + PAS_chr1-1_0028_misf2 -> 130 ADP + 130 Phosphate + 130 H+ + PAS_chr1-1_0028_misfolding_acc | endoplasmic reticulum | - | - | -
PAS chr1-1 0028 ERAD sec Dsk2p Rad23p Uba1p complex | PAS_chr1-1_0028_misf_G6 -> PAS_chr1-1_0028_misfolding | cytoplasm | - | - | -
PAS_chr1-1_0028_degradation_misfolding_c | PAS_chr1-1_0028_misfolding -> PAS_chr1-1_0028_subunit | cytoplasm | - | - | -
r_PAS_chr1-1_0028_subunit_degradation | 661 H2O + 661 ATP + PAS_chr1-1_0028_subunit -> 661 H+ + 661 Phosphate + 23 L-Glutamine + 18 L-Glutamate + 661 ADP + 15 L-Methionine + 24 L-Serine + 37 L-Alanine + 21 L-Aspartate + 51 Glycine + 20 L-Asparagine + 20 L-Arginine + 9 L-Tryptophan + 45 L-Phenylalanine + 17 L-Lysine + 13 L-Tyrosine + 35 L-Threonine + 14 L-Cysteine + 51 L-Leucine + 3 L-Histidine + 36 L-Valine + 16 L-Proline + 42 L-Isoleucine | cytoplasm | - | - | -
PAS_chr1-1_0028_COPII_TransM_ERGL1B_sec_Sec12p_Sar1p_Sec23p_Sec24p_Bet1p_Bos1p_complex Pre budding complex forming for soluble proteins | H2O + GTP + PAS_chr1-1_0028 -> Phosphate + H+ + GDP + PAS_chr1-1_0028_COP_coated | endoplasmic reticulum | - | - | -
PAS_chr1-1_0028_COPII_TransM_ERGL1B_sec_Sec12p_Sar1p_Shl23p_Lst1p_Bet1p_Bos1p_complex Pre budding complex forming for soluble proteins | H2O + GTP + PAS_chr1-1_0028 -> Phosphate + H+ + GDP + PAS_chr1-1_0028_COP_coated | endoplasmic reticulum | - | - | -
PAS_chr1-1_0028 Mature | PAS_chr1-1_0028 -> PAS_chr1-1_0028_mature | Golgi | - | - | -
PAS_chr1-1_0030_degradation_misfolding_c | PAS_chr1-1_0030_misfolding -> PAS_chr1-1_0030_subunit | cytoplasm | - | - | -
r_PAS_chr1-1_0030_subunit_degradation | 759 H2O + 759 ATP + PAS_chr1-1_0030_subunit -> 759 H+ + 759 Phosphate + 12 L-Glutamine + 28 L-Glutamate + 759 ADP + 14 L-Methionine + 48 L-Serine + 55 L-Alanine + 16 L-Aspartate + 52 Glycine + 22 L-Asparagine + 18 L-Arginine + 15 L-Tryptophan + 36 L-Phenylalanine + 30 L-Lysine + 19 L-Tyrosine + 23 L-Threonine + 9 L-Cysteine + 61 L-Leucine + 4 L-Histidine + 50 L-Valine + 22 L-Proline + 51 L-Isoleucine | cytoplasm | - | - | -
PAS chr1-1 0030 M8 GLNG Golgi N linked glycosylation I sec Och1p complex | GDP-D-mannose + PAS_chr1-1_0030_M8 -> GDP + PAS_chr1-1_0030_M8_GNG_G1 | Golgi | - | - | -
PAS chr1-1 0030 M8 GLNG Golgi N linked glycosylation II sec MPOLI complex | 1.8 GDP-D-mannose + PAS_chr1-1_0030_M8_GNG_G1 -> 1.8 GDP + PAS_chr1-1_0030_M8_GNG_G2 | Golgi | - | - | -
PAS chr1-1 0030 M8 GLNG Golgi N linked glycosylation III sec MPoLII complex | 6 GDP-D-mannose + PAS_chr1-1_0030_M8_GNG_G2 -> 6 GDP + PAS_chr1-1_0030_M8_GNG_G3 | Golgi | - | - | -
PAS chr1-1 0030 M8 GLNG Golgi N linked glycosylation II sec Mnn2pA complex | 0.2 GDP-D-mannose + PAS_chr1-1_0030_M8_GNG_G3 -> 0.2 GDP + PAS_chr1-1_0030_M8_GNG_G4 | Golgi | - | - | -
PAS_chr1-1_0030_M8_GNG_G4 Mature | PAS_chr1-1_0030_M8_GNG_G4 -> PAS_chr1-1_0030_M8_GNG_G4_mature | Golgi | - | - | -
PAS chr1-1 0030 M8 GLNG Golgi N linked glycosylation II sec Mnn2pB complex | 0.2 GDP-D-mannose + PAS_chr1-1_0030_M8_GNG_G3 -> 0.2 GDP + PAS_chr1-1_0030_M8_GNG_G4 | Golgi | - | - | -
PAS chr1-1 0030 M8 GLNG Golgi N linked glycosylation II sec Mnn2pC complex | 0.2 GDP-D-mannose + PAS_chr1-1_0030_M8_GNG_G3 -> 0.2 GDP + PAS_chr1-1_0030_M8_GNG_G4 | Golgi | - | - | -
PAS_chr1-1_0044_degradation_misfolding_c | PAS_chr1-1_0044_misfolding -> PAS_chr1-1_0044_subunit | cytoplasm | - | - | -
r_PAS_chr1-1_0044_subunit_degradation | 405 H2O + 405 ATP + PAS_chr1-1_0044_subunit -> 405 H+ + 405 Phosphate + 13 L-Glutamine + 18 L-Glutamate + 405 ADP + 7 L-Methionine + 24 L-Serine + 13 L-Alanine + 22 L-Aspartate + 13 Glycine + 17 L-Asparagine + 14 L-Arginine + 5 L-Tryptophan + 19 L-Phenylalanine + 18 L-Lysine + 10 L-Tyrosine + 18 L-Threonine + 3 L-Cysteine + 38 L-Leucine + 11 L-Histidine + 19 L-Valine + 9 L-Proline + 22 L-Isoleucine | cytoplasm | - | - | -
PAS chr1-1 0044 OG M1 M8 GLNG Golgi N linked glycosylation I sec Och1p complex | GDP-D-mannose + PAS_chr1-1_0044_OG_M1_M8 -> GDP + PAS_chr1-1_0044_OG_M1_M8_GNG_G1 | Golgi | - | - | -
PAS chr1-1 0044 OG M1 M8 GLNG Golgi N linked glycosylation II sec MPOLI complex | 1.8 GDP-D-mannose + PAS_chr1-1_0044_OG_M1_M8_GNG_G1 -> 1.8 GDP + PAS_chr1-1_0044_OG_M1_M8_GNG_G2 | Golgi | - | - | -
PAS chr1-1 0044 OG M1 M8 GLNG Golgi N linked glycosylation III sec MPoLII complex | 6 GDP-D-mannose + PAS_chr1-1_0044_OG_M1_M8_GNG_G2 -> 6 GDP + PAS_chr1-1_0044_OG_M1_M8_GNG_G3 | Golgi | - | - | -
PAS chr1-1 0044 OG M1 M8 GLNG Golgi N linked glycosylation II sec Mnn2pA complex | 0.2 GDP-D-mannose + PAS_chr1-1_0044_OG_M1_M8_GNG_G3 -> 0.2 GDP + PAS_chr1-1_0044_OG_M1_M8_GNG_G4 | Golgi | - | - | -
PAS chr1-1 0044 OG M1 M8 GNG G4 GLOG Golgi O linked manosylation I sec KTR complex | 2 GDP-D-mannose + PAS_chr1-1_0044_OG_M1_M8_GNG_G4 -> 2 GDP + PAS_chr1-1_0044_OG_M1_M8_GNG_G4_GOG_G1 | Golgi | - | - | -
PAS_chr1-1_0044_OG_M1_M8_GNG_G4_GOG_G1 Mature | PAS_chr1-1_0044_OG_M1_M8_GNG_G4_GOG_G1 -> PAS_chr1-1_0044_OG_M1_M8_GNG_G4_GOG_G1_mature | Golgi | - | - | -
PAS chr1-1 0044 OG M1 M8 GLNG Golgi N linked glycosylation II sec Mnn2pB complex | 0.2 GDP-D-mannose + PAS_chr1-1_0044_OG_M1_M8_GNG_G3 -> 0.2 GDP + PAS_chr1-1_0044_OG_M1_M8_GNG_G4 | Golgi | - | - | -
PAS chr1-1 0044 OG M1 M8 GLNG Golgi N linked glycosylation II sec Mnn2pC complex | 0.2 GDP-D-mannose + PAS_chr1-1_0044_OG_M1_M8_GNG_G3 -> 0.2 GDP + PAS_chr1-1_0044_OG_M1_M8_GNG_G4 | Golgi | - | - | -
PAS_chr1-1_0047 folding into m | PAS_chr1-1_0047_peptide -> PAS_chr1-1_0047_folding | mitochondrion | - | - | -
PAS_chr1-1_0047 Misfolding | PAS_chr1-1_0047_folding -> PAS_chr1-1_0047_misfolding | mitochondrion | - | - | -
PAS_chr1-1_0047 Misfolding | PAS_chr1-1_0047_misfolding -> PAS_chr1-1_0047_subunit | mitochondrion | - | - | -
PAS_chr1-1_0050 folding into m | PAS_chr1-1_0050_peptide -> PAS_chr1-1_0050_folding | mitochondrion | - | - | -
PAS_chr1-1_0050 Misfolding | PAS_chr1-1_0050_folding -> PAS_chr1-1_0050_misfolding | mitochondrion | - | - | -
PAS_chr1-1_0050 Misfolding | PAS_chr1-1_0050_misfolding -> PAS_chr1-1_0050_subunit | mitochondrion | - | - | -
PAS chr1-1 0063 ERAD misfold sec Kar2p complex | 17 ATP + 17 H2O + PAS_chr1-1_0063 -> 17 ADP + 17 Phosphate + 17 H+ + PAS_chr1-1_0063_misf | endoplasmic reticulum | - | - | -
PAS_chr1-1_0063_ERAD2B | PAS_chr1-1_0063_misf -> PAS_chr1-1_0063_misf_G1 | endoplasmic reticulum | - | - | -
PAS_chr1-1_0063_ER no real function3 | PAS_chr1-1_0063_misf_G1 -> PAS_chr1-1_0063_misf_G2 | endoplasmic reticulum | - | - | -
PAS_chr1-1_0063_ER no real function4 | PAS_chr1-1_0063_misf_G2 -> PAS_chr1-1_0063_misf_G3 | endoplasmic reticulum | - | - | -
PAS chr1-1 0063 GPImisfoldII | PAS_chr1-1_0063_misf_G3 -> PAS_chr1-1_0063_misf_G4 | endoplasmic reticulum | - | - | -
PAS chr1-1 0063 sec Ubc6p Ubc7p Hrd1p Hrd3p Der1p complex | PAS_chr1-1_0063_misf_G4 -> PAS_chr1-1_0063_misf_G5 | endoplasmic reticulum | - | - | -
PAS_chr1-1_0063_ERADM2_sec_Ubc6p_Ubc7p_Doa10p_complex | PAS_chr1-1_0063_misf_G4 -> PAS_chr1-1_0063_misf_G5 | endoplasmic reticulum | - | - | -
PAS_chr1-1_0063_cycle_accumulation | PAS_chr1-1_0063_misf -> PAS_chr1-1_0063_misf2 | endoplasmic reticulum | - | - | -
PAS chr1-1 0063 cycle accumulation sec acc kar2p complex | 170 ATP + 170 H2O + PAS_chr1-1_0063_misf2 -> 170 ADP + 170 Phosphate + 170 H+ + PAS_chr1-1_0063_misfolding_acc | endoplasmic reticulum | - | - | -
PAS chr1-1 0063 ERAD sec Dsk2p Rad23p Uba1p complex | PAS_chr1-1_0063_misf_G6 -> PAS_chr1-1_0063_misfolding | cytoplasm | - | - | -
PAS_chr1-1_0063_degradation_misfolding_c | PAS_chr1-1_0063_misfolding -> PAS_chr1-1_0063_subunit | cytoplasm | - | - | -
r_PAS_chr1-1_0063_subunit_degradation | 859 H2O + 859 ATP + PAS_chr1-1_0063_subunit -> 859 H+ + 859 Phosphate + 28 L-Glutamine + 42 L-Glutamate + 859 ADP + 16 L-Methionine + 65 L-Serine + 26 L-Alanine + 44 L-Aspartate + 37 Glycine + 46 L-Asparagine + 22 L-Arginine + 10 L-Tryptophan + 41 L-Phenylalanine + 44 L-Lysine + 29 L-Tyrosine + 25 L-Threonine + 8 L-Cysteine + 64 L-Leucine + 19 L-Histidine + 35 L-Valine + 25 L-Proline + 36 L-Isoleucine | cytoplasm | - | - | -
PAS_chr1-1_0063_COPII_TransM_ERGL1B_sec_Sec12p_Sar1p_Sec23p_Sec24p_Bet1p_Bos1p_complex Pre budding complex forming for soluble proteins | H2O + GTP + PAS_chr1-1_0063 -> Phosphate + H+ + GDP + PAS_chr1-1_0063_COP_coated | endoplasmic reticulum | - | - | -
PAS_chr1-1_0063_COPII_TransM_ERGL1B_sec_Sec12p_Sar1p_Shl23p_Lst1p_Bet1p_Bos1p_complex Pre budding complex forming for soluble proteins | H2O + GTP + PAS_chr1-1_0063 -> Phosphate + H+ + GDP + PAS_chr1-1_0063_COP_coated | endoplasmic reticulum | - | - | -
PAS_chr1-1_0063 Mature | PAS_chr1-1_0063 -> PAS_chr1-1_0063_mature | Golgi | - | - | -
PAS_chr1-1_0069_degradation_misfolding_c | PAS_chr1-1_0069_misfolding -> PAS_chr1-1_0069_subunit | cytoplasm | - | - | -
r_PAS_chr1-1_0069_subunit_degradation | 712 H2O + 712 ATP + PAS_chr1-1_0069_subunit -> 712 H+ + 712 Phosphate + 13 L-Glutamine + 16 L-Glutamate + 712 ADP + 22 L-Methionine + 32 L-Serine + 27 L-Alanine + 21 L-Aspartate + 27 Glycine + 35 L-Asparagine + 29 L-Arginine + 19 L-Tryptophan + 48 L-Phenylalanine + 24 L-Lysine + 25 L-Tyrosine + 28 L-Threonine + 10 L-Cysteine + 64 L-Leucine + 12 L-Histidine + 34 L-Valine + 21 L-Proline + 42 L-Isoleucine | cytoplasm | - | - | -
PAS chr1-1 0069 OG M1 M8 GLNG Golgi N linked glycosylation I sec Och1p complex | GDP-D-mannose + PAS_chr1-1_0069_OG_M1_M8 -> GDP + PAS_chr1-1_0069_OG_M1_M8_GNG_G1 | Golgi | - | - | -
PAS chr1-1 0069 OG M1 M8 GLNG Golgi N linked glycosylation II sec MPOLI complex | 1.8 GDP-D-mannose + PAS_chr1-1_0069_OG_M1_M8_GNG_G1 -> 1.8 GDP + PAS_chr1-1_0069_OG_M1_M8_GNG_G2 | Golgi | - | - | -
PAS chr1-1 0069 OG M1 M8 GLNG Golgi N linked glycosylation III sec MPoLII complex | 6 GDP-D-mannose + PAS_chr1-1_0069_OG_M1_M8_GNG_G2 -> 6 GDP + PAS_chr1-1_0069_OG_M1_M8_GNG_G3 | Golgi | - | - | -
PAS chr1-1 0069 OG M1 M8 GLNG Golgi N linked glycosylation II sec Mnn2pA complex | 0.2 GDP-D-mannose + PAS_chr1-1_0069_OG_M1_M8_GNG_G3 -> 0.2 GDP + PAS_chr1-1_0069_OG_M1_M8_GNG_G4 | Golgi | - | - | -
PAS chr1-1 0069 OG M1 M8 GNG G4 GLOG Golgi O linked manosylation I sec KTR complex | 2 GDP-D-mannose + PAS_chr1-1_0069_OG_M1_M8_GNG_G4 -> 2 GDP + PAS_chr1-1_0069_OG_M1_M8_GNG_G4_GOG_G1 | Golgi | - | - | -
PAS_chr1-1_0069_OG_M1_M8_GNG_G4_GOG_G1 Mature | PAS_chr1-1_0069_OG_M1_M8_GNG_G4_GOG_G1 -> PAS_chr1-1_0069_OG_M1_M8_GNG_G4_GOG_G1_mature | Golgi | - | - | -
PAS chr1-1 0069 OG M1 M8 GLNG Golgi N linked glycosylation II sec Mnn2pB complex | 0.2 GDP-D-mannose + PAS_chr1-1_0069_OG_M1_M8_GNG_G3 -> 0.2 GDP + PAS_chr1-1_0069_OG_M1_M8_GNG_G4 | Golgi | - | - | -
PAS chr1-1 0069 OG M1 M8 GLNG Golgi N linked glycosylation II sec Mnn2pC complex | 0.2 GDP-D-mannose + PAS_chr1-1_0069_OG_M1_M8_GNG_G3 -> 0.2 GDP + PAS_chr1-1_0069_OG_M1_M8_GNG_G4 | Golgi | - | - | -
PAS chr1-1 0081 ERAD misfold sec Kar2p complex | 8 ATP + 8 H2O + PAS_chr1-1_0081 -> 8 ADP + 8 Phosphate + 8 H+ + PAS_chr1-1_0081_misf | endoplasmic reticulum | - | - | -
PAS_chr1-1_0081_ERAD2B | PAS_chr1-1_0081_misf -> PAS_chr1-1_0081_misf_G1 | endoplasmic reticulum | - | - | -
PAS_chr1-1_0081_ER no real function3 | PAS_chr1-1_0081_misf_G1 -> PAS_chr1-1_0081_misf_G2 | endoplasmic reticulum | - | - | -
PAS_chr1-1_0081_ER no real function4 | PAS_chr1-1_0081_misf_G2 -> PAS_chr1-1_0081_misf_G3 | endoplasmic reticulum | - | - | -
PAS chr1-1 0081 GPImisfoldII | PAS_chr1-1_0081_misf_G3 -> PAS_chr1-1_0081_misf_G4 | endoplasmic reticulum | - | - | -
PAS_chr1-1_0081_Survaliancecplx formation of misfoled protein_Yos9p_Hrd3p_Hrd1p_Usa1p_Der1p | PAS_chr1-1_0081_misf_G4 -> PAS_chr1-1_0081_misf_G5 | endoplasmic reticulum | - | - | -
PAS_chr1-1_0081_cycle_accumulation | PAS_chr1-1_0081_misf -> PAS_chr1-1_0081_misf2 | endoplasmic reticulum | - | - | -
PAS chr1-1 0081 cycle accumulation sec acc kar2p complex | 80 ATP + 80 H2O + PAS_chr1-1_0081_misf2 -> 80 ADP + 80 Phosphate + 80 H+ + PAS_chr1-1_0081_misfolding_acc | endoplasmic reticulum | - | - | -
PAS chr1-1 0081 ERAD sec Dsk2p Rad23p Uba1p complex | PAS_chr1-1_0081_misf_G6 -> PAS_chr1-1_0081_misfolding | cytoplasm | - | - | -
PAS_chr1-1_0081_degradation_misfolding_c | PAS_chr1-1_0081_misfolding -> PAS_chr1-1_0081_subunit | cytoplasm | - | - | -
r_PAS_chr1-1_0081_subunit_degradation | 390 H2O + 390 ATP + PAS_chr1-1_0081_subunit -> 390 H+ + 390 Phosphate + 17 L-Glutamine + 11 L-Glutamate + 390 ADP + 11 L-Methionine + 18 L-Serine + 21 L-Alanine + 4 L-Aspartate + 31 Glycine + 15 L-Asparagine + 14 L-Arginine + 3 L-Tryptophan + 9 L-Phenylalanine + 14 L-Lysine + 12 L-Tyrosine + 18 L-Threonine + 5 L-Cysteine + 30 L-Leucine + 6 L-Histidine + 26 L-Valine + 12 L-Proline + 24 L-Isoleucine | cytoplasm | - | - | -
PAS_chr1-1_0081_COPII_TransM_ERGL1B_sec_Sec12p_Sar1p_Sec23p_Sec24p_Bet1p_Bos1p_complex Pre budding complex forming for soluble proteins | H2O + GTP + PAS_chr1-1_0081 -> Phosphate + H+ + GDP + PAS_chr1-1_0081_COP_coated | endoplasmic reticulum | - | - | -
PAS_chr1-1_0081_COPII_TransM_ERGL1B_sec_Sec12p_Sar1p_Shl23p_Lst1p_Bet1p_Bos1p_complex Pre budding complex forming for soluble proteins | H2O + GTP + PAS_chr1-1_0081 -> Phosphate + H+ + GDP + PAS_chr1-1_0081_COP_coated | endoplasmic reticulum | - | - | -
PAS_chr1-1_0081 Mature | PAS_chr1-1_0081 -> PAS_chr1-1_0081_mature | Golgi | - | - | -
PAS_chr1-1_0103_degradation_misfolding_c | PAS_chr1-1_0103_misfolding -> PAS_chr1-1_0103_subunit | cytoplasm | - | - | -
r_PAS_chr1-1_0103_subunit_degradation | 370 H2O + 370 ATP + PAS_chr1-1_0103_subunit -> 370 H+ + 370 Phosphate + 14 L-Glutamine + 15 L-Glutamate + 370 ADP + 4 L-Methionine + 22 L-Serine + 15 L-Alanine + 21 L-Aspartate + 18 Glycine + 9 L-Asparagine + 11 L-Arginine + 10 L-Tryptophan + 16 L-Phenylalanine + 12 L-Lysine + 10 L-Tyrosine + 19 L-Threonine + 6 L-Cysteine + 20 L-Leucine + 9 L-Histidine + 12 L-Valine + 24 L-Proline + 19 L-Isoleucine | cytoplasm | - | - | -
PAS chr1-1 0103 OG M1 M8 GLNG Golgi N linked glycosylation I sec Och1p complex | GDP-D-mannose + PAS_chr1-1_0103_OG_M1_M8 -> GDP + PAS_chr1-1_0103_OG_M1_M8_GNG_G1 | Golgi | - | - | -
PAS chr1-1 0103 OG M1 M8 GLNG Golgi N linked glycosylation II sec MPOLI complex | 1.8 GDP-D-mannose + PAS_chr1-1_0103_OG_M1_M8_GNG_G1 -> 1.8 GDP + PAS_chr1-1_0103_OG_M1_M8_GNG_G2 | Golgi | - | - | -
PAS chr1-1 0103 OG M1 M8 GLNG Golgi N linked glycosylation III sec MPoLII complex | 6 GDP-D-mannose + PAS_chr1-1_0103_OG_M1_M8_GNG_G2 -> 6 GDP + PAS_chr1-1_0103_OG_M1_M8_GNG_G3 | Golgi | - | - | -
PAS chr1-1 0103 OG M1 M8 GLNG Golgi N linked glycosylation II sec Mnn2pA complex | 0.2 GDP-D-mannose + PAS_chr1-1_0103_OG_M1_M8_GNG_G3 -> 0.2 GDP + PAS_chr1-1_0103_OG_M1_M8_GNG_G4 | Golgi | - | - | -
PAS chr1-1 0103 OG M1 M8 GNG G4 GLOG Golgi O linked manosylation I sec KTR complex | 4 GDP-D-mannose + PAS_chr1-1_0103_OG_M1_M8_GNG_G4 -> 4 GDP + PAS_chr1-1_0103_OG_M1_M8_GNG_G4_GOG_G1 | Golgi | - | - | -
PAS_chr1-1_0103_OG_M1_M8_GNG_G4_GOG_G1 Mature | PAS_chr1-1_0103_OG_M1_M8_GNG_G4_GOG_G1 -> PAS_chr1-1_0103_OG_M1_M8_GNG_G4_GOG_G1_mature | Golgi | - | - | -
PAS chr1-1 0103 OG M1 M8 GLNG Golgi N linked glycosylation II sec Mnn2pB complex | 0.2 GDP-D-mannose + PAS_chr1-1_0103_OG_M1_M8_GNG_G3 -> 0.2 GDP + PAS_chr1-1_0103_OG_M1_M8_GNG_G4 | Golgi | - | - | -
PAS chr1-1 0103 OG M1 M8 GLNG Golgi N linked glycosylation II sec Mnn2pC complex | 0.2 GDP-D-mannose + PAS_chr1-1_0103_OG_M1_M8_GNG_G3 -> 0.2 GDP + PAS_chr1-1_0103_OG_M1_M8_GNG_G4 | Golgi | - | - | -
PAS chr1-1 0117 ERAD misfold sec Kar2p complex | 31 ATP + 31 H2O + PAS_chr1-1_0117 -> 31 ADP + 31 Phosphate + 31 H+ + PAS_chr1-1_0117_misf | endoplasmic reticulum | - | - | -
PAS_chr1-1_0117_ERAD2B | PAS_chr1-1_0117_misf -> PAS_chr1-1_0117_misf_G1 | endoplasmic reticulum | - | - | -
PAS_chr1-1_0117_ER no real function3 | PAS_chr1-1_0117_misf_G1 -> PAS_chr1-1_0117_misf_G2 | endoplasmic reticulum | - | - | -
PAS_chr1-1_0117_ER no real function4 | PAS_chr1-1_0117_misf_G2 -> PAS_chr1-1_0117_misf_G3 | endoplasmic reticulum | - | - | -
PAS chr1-1 0117 GPImisfoldII | PAS_chr1-1_0117_misf_G3 -> PAS_chr1-1_0117_misf_G4 | endoplasmic reticulum | - | - | -
PAS_chr1-1_0117_Survaliancecplx formation of misfoled protein_Yos9p_Hrd3p_Hrd1p_Usa1p_Der1p | PAS_chr1-1_0117_misf_G4 -> PAS_chr1-1_0117_misf_G5 | endoplasmic reticulum | - | - | -
PAS_chr1-1_0117_cycle_accumulation | PAS_chr1-1_0117_misf -> PAS_chr1-1_0117_misf2 | endoplasmic reticulum | - | - | -
PAS chr1-1 0117 cycle accumulation sec acc kar2p complex | 310 ATP + 310 H2O + PAS_chr1-1_0117_misf2 -> 310 ADP + 310 Phosphate + 310 H+ + PAS_chr1-1_0117_misfolding_acc | endoplasmic reticulum | - | - | -
PAS chr1-1 0117 ERAD sec Dsk2p Rad23p Uba1p complex | PAS_chr1-1_0117_misf_G6 -> PAS_chr1-1_0117_misfolding | cytoplasm | - | - | -
PAS_chr1-1_0117_degradation_misfolding_c | PAS_chr1-1_0117_misfolding -> PAS_chr1-1_0117_subunit | cytoplasm | - | - | -
r_PAS_chr1-1_0117_subunit_degradation | 1587 H2O + 1587 ATP + PAS_chr1-1_0117_subunit -> 1587 H+ + 1587 Phosphate + 35 L-Glutamine + 64 L-Glutamate + 1587 ADP + 22 L-Methionine + 111 L-Serine + 97 L-Alanine + 80 L-Aspartate + 75 Glycine + 40 L-Asparagine + 60 L-Arginine + 18 L-Tryptophan + 57 L-Phenylalanine + 62 L-Lysine + 12 L-Tyrosine + 81 L-Threonine + 14 L-Cysteine + 133 L-Leucine + 23 L-Histidine + 103 L-Valine + 48 L-Proline + 87 L-Isoleucine | cytoplasm | - | - | -
PAS_chr1-1_0117_COPII_TransM_ERGL1B_sec_Sec12p_Sar1p_Sec23p_Sec24p_Bet1p_Bos1p_complex Pre budding complex forming for soluble proteins | H2O + GTP + PAS_chr1-1_0117 -> Phosphate + H+ + GDP + PAS_chr1-1_0117_COP_coated | endoplasmic reticulum | - | - | -
PAS_chr1-1_0117_COPII_TransM_ERGL1B_sec_Sec12p_Sar1p_Shl23p_Lst1p_Bet1p_Bos1p_complex Pre budding complex forming for soluble proteins | H2O + GTP + PAS_chr1-1_0117 -> Phosphate + H+ + GDP + PAS_chr1-1_0117_COP_coated | endoplasmic reticulum | - | - | -
PAS_chr1-1_0117 Mature | PAS_chr1-1_0117 -> PAS_chr1-1_0117_mature | Golgi | - | - | -
PAS_chr1-1_0124 folding into m | PAS_chr1-1_0124_peptide -> PAS_chr1-1_0124_folding | mitochondrion | - | - | -
NADH2_u6mh_no_1_fwd_complex_formation | PAS_chr2-1_0456_folding [mitochondrion] + PAS_chr3_0808_folding [mitochondrion] + PAS_chr4_0120_folding [mitochondrion] + PAS_chr2-2_0366_folding [mitochondrion] + PAS_chr2-2_0235_folding [mitochondrion] + PAS_chr3_0585_folding [mitochondrion] + PAS_chr3_0619_folding [mitochondrion] + PAS_chr2-2_0462_folding [mitochondrion] + PAS_chr2-1_0359_folding [mitochondrion] + PAS_chr1-4_0575_folding [mitochondrion] + PAS_chr1-4_0371_folding [mitochondrion] + PAS_chr4_0535_folding [mitochondrion] + PAS_chr4_0355_folding [mitochondrion] + PAS_chr3_1188_folding [mitochondrion] + PAS_chr4_0142_folding [mitochondrion] + PAS_chr1-4_0039_folding [mitochondrion] + PAS_chr1-3_0210_folding [mitochondrion] + PAS_chr2-2_0169_folding [mitochondrion] + PAS_chr2-2_0035_folding [mitochondrion] + PAS_chr1-1_0172_folding [mitochondrion] + PAS_chr4_0960_folding [mitochondrion] + PAS_chr1-3_0117_folding [mitochondrion] + PAS_chr1-1_0124_folding [mitochondrion] + PAS_chr1-4_0274_folding [mitochondrion] + PAS_chr4_0245_folding [mitochondrion] + PAS_chr3_0104_folding [mitochondrion] + PAS_chr3_0907_folding [mitochondrion] + PAS_chr3_0911_folding [mitochondrion] + PAS_chr4_0283_folding [mitochondrion] + PAS_chr3_1199_folding [mitochondrion] -> NADH2_u6mh_no_1_fwd_complex [cytoplasm] | several | - | - | -
PAS_chr1-1_0124 Misfolding | PAS_chr1-1_0124_folding -> PAS_chr1-1_0124_misfolding | mitochondrion | - | - | -
PAS_chr1-1_0124 Misfolding | PAS_chr1-1_0124_misfolding -> PAS_chr1-1_0124_subunit | mitochondrion | - | - | -
PAS_chr1-1_0127_degradation_misfolding_c | PAS_chr1-1_0127_misfolding -> PAS_chr1-1_0127_subunit | cytoplasm | - | - | -
r_PAS_chr1-1_0127_subunit_degradation | 481 H2O + 481 ATP + PAS_chr1-1_0127_subunit -> 481 H+ + 481 Phosphate + 6 L-Glutamine + 26 L-Glutamate + 481 ADP + 6 L-Methionine + 30 L-Serine + 28 L-Alanine + 25 L-Aspartate + 33 Glycine + 11 L-Asparagine + 8 L-Arginine + 4 L-Tryptophan + 11 L-Phenylalanine + 22 L-Lysine + 18 L-Tyrosine + 20 L-Threonine + 2 L-Cysteine + 40 L-Leucine + 11 L-Histidine + 35 L-Valine + 13 L-Proline + 22 L-Isoleucine | cytoplasm | - | - | -
PAS chr1-1 0127 M8 GLNG Golgi N linked glycosylation I sec Och1p complex | GDP-D-mannose + PAS_chr1-1_0127_M8 -> GDP + PAS_chr1-1_0127_M8_GNG_G1 | Golgi | - | - | -
PAS chr1-1 0127 M8 GLNG Golgi N linked glycosylation II sec MPOLI complex | 1.8 GDP-D-mannose + PAS_chr1-1_0127_M8_GNG_G1 -> 1.8 GDP + PAS_chr1-1_0127_M8_GNG_G2 | Golgi | - | - | -
PAS chr1-1 0127 M8 GLNG Golgi N linked glycosylation III sec MPoLII complex | 6 GDP-D-mannose + PAS_chr1-1_0127_M8_GNG_G2 -> 6 GDP + PAS_chr1-1_0127_M8_GNG_G3 | Golgi | - | - | -
PAS chr1-1 0127 M8 GLNG Golgi N linked glycosylation II sec Mnn2pA complex | 0.2 GDP-D-mannose + PAS_chr1-1_0127_M8_GNG_G3 -> 0.2 GDP + PAS_chr1-1_0127_M8_GNG_G4 | Golgi | - | - | -
PAS_chr1-1_0127_M8_GNG_G4 Mature | PAS_chr1-1_0127_M8_GNG_G4 -> PAS_chr1-1_0127_M8_GNG_G4_mature | Golgi | - | - | -
PAS chr1-1 0127 M8 GLNG Golgi N linked glycosylation II sec Mnn2pB complex | 0.2 GDP-D-mannose + PAS_chr1-1_0127_M8_GNG_G3 -> 0.2 GDP + PAS_chr1-1_0127_M8_GNG_G4 | Golgi | - | - | -
PAS chr1-1 0127 M8 GLNG Golgi N linked glycosylation II sec Mnn2pC complex | 0.2 GDP-D-mannose + PAS_chr1-1_0127_M8_GNG_G3 -> 0.2 GDP + PAS_chr1-1_0127_M8_GNG_G4 | Golgi | - | - | -
PAS_chr1-1_0129 folding into m | PAS_chr1-1_0129_peptide -> PAS_chr1-1_0129_folding | mitochondrion | - | - | -
PAS_chr1-1_0129 Misfolding | PAS_chr1-1_0129_folding -> PAS_chr1-1_0129_misfolding | mitochondrion | - | - | -
PAS_chr1-1_0129 Misfolding | PAS_chr1-1_0129_misfolding -> PAS_chr1-1_0129_subunit | mitochondrion | - | - | -
PAS_chr1-1_0155 folding into n | PAS_chr1-1_0155_peptide -> PAS_chr1-1_0155_folding | nucleus | - | - | -
PAS_chr1-1_0155 Misfolding | PAS_chr1-1_0155_folding -> PAS_chr1-1_0155_misfolding | nucleus | - | - | -
PAS_chr1-1_0155 Misfolding | PAS_chr1-1_0155_misfolding -> PAS_chr1-1_0155_subunit | nucleus | - | - | -
PAS chr1-1 0158 ERAD misfold sec Kar2p complex | 7 ATP + 7 H2O + PAS_chr1-1_0158 -> 7 ADP + 7 Phosphate + 7 H+ + PAS_chr1-1_0158_misf | endoplasmic reticulum | - | - | -
PAS_chr1-1_0158_ERAD2B | PAS_chr1-1_0158_misf -> PAS_chr1-1_0158_misf_G1 | endoplasmic reticulum | - | - | -
PAS_chr1-1_0158_ER no real function3 | PAS_chr1-1_0158_misf_G1 -> PAS_chr1-1_0158_misf_G2 | endoplasmic reticulum | - | - | -
PAS_chr1-1_0158_ER no real function4 | PAS_chr1-1_0158_misf_G2 -> PAS_chr1-1_0158_misf_G3 | endoplasmic reticulum | - | - | -
PAS chr1-1 0158 GPImisfoldII | PAS_chr1-1_0158_misf_G3 -> PAS_chr1-1_0158_misf_G4 | endoplasmic reticulum | - | - | -
PAS_chr1-1_0158_Survaliancecplx formation of misfoled protein_Yos9p_Hrd3p_Hrd1p_Usa1p_Der1p | PAS_chr1-1_0158_misf_G4 -> PAS_chr1-1_0158_misf_G5 | endoplasmic reticulum | - | - | -
PAS_chr1-1_0158_cycle_accumulation | PAS_chr1-1_0158_misf -> PAS_chr1-1_0158_misf2 | endoplasmic reticulum | - | - | -
PAS chr1-1 0158 cycle accumulation sec acc kar2p complex | 70 ATP + 70 H2O + PAS_chr1-1_0158_misf2 -> 70 ADP + 70 Phosphate + 70 H+ + PAS_chr1-1_0158_misfolding_acc | endoplasmic reticulum | - | - | -
PAS chr1-1 0158 ERAD sec Dsk2p Rad23p Uba1p complex | PAS_chr1-1_0158_misf_G6 -> PAS_chr1-1_0158_misfolding | cytoplasm | - | - | -
PAS_chr1-1_0158_degradation_misfolding_c | PAS_chr1-1_0158_misfolding -> PAS_chr1-1_0158_subunit | cytoplasm | - | - | -
r_PAS_chr1-1_0158_subunit_degradation | 341 H2O + 341 ATP + PAS_chr1-1_0158_subunit -> 341 H+ + 341 Phosphate + 7 L-Glutamine + 10 L-Glutamate + 341 ADP + 9 L-Methionine + 16 L-Serine + 31 L-Alanine + 6 L-Aspartate + 27 Glycine + 16 L-Asparagine + 6 L-Arginine + 6 L-Tryptophan + 22 L-Phenylalanine + 7 L-Lysine + 8 L-Tyrosine + 18 L-Threonine + 4 L-Cysteine + 24 L-Leucine + 7 L-Histidine + 22 L-Valine + 8 L-Proline + 10 L-Isoleucine | cytoplasm | - | - | -
PAS_chr1-1_0158_COPII_TransM_ERGL1B_sec_Sec12p_Sar1p_Sec23p_Sec24p_Bet1p_Bos1p_complex Pre budding complex forming for soluble proteins | H2O + GTP + PAS_chr1-1_0158 -> Phosphate + H+ + GDP + PAS_chr1-1_0158_COP_coated | endoplasmic reticulum | - | - | -
PAS_chr1-1_0158_COPII_TransM_ERGL1B_sec_Sec12p_Sar1p_Shl23p_Lst1p_Bet1p_Bos1p_complex Pre budding complex forming for soluble proteins | H2O + GTP + PAS_chr1-1_0158 -> Phosphate + H+ + GDP + PAS_chr1-1_0158_COP_coated | endoplasmic reticulum | - | - | -
PAS_chr1-1_0158 Mature | PAS_chr1-1_0158 -> PAS_chr1-1_0158_mature | Golgi | - | - | -
PAS_chr1-1_0169 folding into m | PAS_chr1-1_0169_peptide -> PAS_chr1-1_0169_folding | mitochondrion | - | - | -
PAS_chr1-1_0169 Misfolding | PAS_chr1-1_0169_folding -> PAS_chr1-1_0169_misfolding | mitochondrion | - | - | -
PAS_chr1-1_0169 Misfolding | PAS_chr1-1_0169_misfolding -> PAS_chr1-1_0169_subunit | mitochondrion | - | - | -
PAS_chr1-1_0172_DSB_PDI_BIP_NEFS_complex Formation of folding complex with Kar2ATP and disulfide bond formation | 2.875 ATP + 2.875 H2O + PAS_chr1-1_0172 -> 2.875 ADP + 2.875 Phosphate + 2.875 H+ + PAS_chr1-1_0172_Kar2ATPcplx | endoplasmic reticulum | - | - | -
PAS_chr1-1_0172_DSB_PDI_II_PDI1_ERV2_Ero1p_complex Formation of folding complex with Kar2ATP and disulfide bond formation | 2 PDI-ox + PAS_chr1-1_0172_Kar2ATPcplx -> 2 PDI + PAS_chr1-1_0172_DSB | endoplasmic reticulum | - | - | -
PAS chr1-1 0172 DSB ERAD misfold sec Kar2p complex | 3 ATP + 3 H2O + PAS_chr1-1_0172_DSB -> 3 ADP + 3 Phosphate + 3 H+ + PAS_chr1-1_0172_DSB_misf | endoplasmic reticulum | - | - | -
PAS chr1-1 0172 DSB ERAD2A sec Pdi1p complex | 4 Reduced glutathione + PAS_chr1-1_0172_DSB_misf -> 4 H+ + 2 Oxidized glutathione + PAS_chr1-1_0172_DSB_misf_G1 | endoplasmic reticulum | - | - | -
PAS_chr1-1_0172_DSB_ER no real function3 | PAS_chr1-1_0172_DSB_misf_G1 -> PAS_chr1-1_0172_DSB_misf_G2 | endoplasmic reticulum | - | - | -
PAS_chr1-1_0172_DSB_ER no real function4 | PAS_chr1-1_0172_DSB_misf_G2 -> PAS_chr1-1_0172_DSB_misf_G3 | endoplasmic reticulum | - | - | -
PAS chr1-1 0172 DSB GPImisfoldII | PAS_chr1-1_0172_DSB_misf_G3 -> PAS_chr1-1_0172_DSB_misf_G4 | endoplasmic reticulum | - | - | -
PAS_chr1-1_0172_DSB_Survaliancecplx formation of misfoled protein_Yos9p_Hrd3p_Hrd1p_Usa1p_Der1p | PAS_chr1-1_0172_DSB_misf_G4 -> PAS_chr1-1_0172_DSB_misf_G5 | endoplasmic reticulum | - | - | -
PAS chr1-1 0172 DSB cycle accumulation sec pdi1p ero1p complex | 20 Oxygen + 40 Reduced glutathione + PAS_chr1-1_0172_DSB_misf -> 20 H2O2 + 20 Oxidized glutathione + PAS_chr1-1_0172_DSB_misf2 | endoplasmic reticulum | - | - | -
PAS chr1-1 0172 DSB cycle accumulation sec acc kar2p complex | 30 ATP + 30 H2O + PAS_chr1-1_0172_DSB_misf2 -> 30 ADP + 30 Phosphate + 30 H+ + PAS_chr1-1_0172_DSB_misfolding_acc | endoplasmic reticulum | - | - | -
PAS_chr1-1_0172_DSB_s_COPII_normal_ERGL1A_sec_Sec12p_Sar1p_Sec23p_Sec24p_Erv29p_Bet1p_Bos1p_complex Pre budding complex forming for soluble proteins | H2O + GTP + PAS_chr1-1_0172_DSB -> Phosphate + H+ + GDP + PAS_chr1-1_0172_DSB_COP_coated | endoplasmic reticulum | - | - | -
PAS_chr1-1_0172_DSB_s_COPII_normal_ERGL1A_sec_Sec12p_Sar1p_Shl23p_Lst1p_Erv29p_Bet1p_Bos1p_complex Pre budding complex forming for soluble proteins | H2O + GTP + PAS_chr1-1_0172_DSB -> Phosphate + H+ + GDP + PAS_chr1-1_0172_DSB_COP_coated | endoplasmic reticulum | - | - | -
PDI_reoxidation_ERO1 | Oxygen + PDI -> H2O2 + PDI-ox | endoplasmic reticulum | - | - | -
PDI_reoxidation_GSSG | 2 Reduced glutathione + PDI-ox -> Oxidized glutathione + PDI | endoplasmic reticulum | - | - | -
PAS_chr1-1_0447_DSB_PDI_II_PDI1_ERV2_Ero1p_complex Formation of folding complex with Kar2ATP and disulfide bond formation | PDI-ox + PAS_chr1-1_0447_Kar2ATPcplx -> PDI + PAS_chr1-1_0447_DSB | endoplasmic reticulum | - | - | -
PAS_chr1-1_0447_DSB_OG_EROG_Pmt2p_Pmt5p_Pmt1p_Pmt6p_Pmt4p_complex ER O-glycosylation | 2 Dolichyl phosphate D-mannose + PAS_chr1-1_0447_DSB -> 2 Dolichyl phosphate + PAS_chr1-1_0447_DSB_OG_M1 | endoplasmic reticulum | - | - | -
PAS_chr2-1_0103_DSB_PDI_II_PDI1_ERV2_Ero1p_complex Formation of folding complex with Kar2ATP and disulfide bond formation | 4 PDI-ox + PAS_chr2-1_0103_Kar2ATPcplx -> 4 PDI + PAS_chr2-1_0103_DSB | endoplasmic reticulum | - | - | -
PAS_chr2-1_0753_DSB_PDI_II_PDI1_ERV2_Ero1p_complex Formation of folding complex with Kar2ATP and disulfide bond formation | PDI-ox + PAS_chr2-1_0753_Kar2ATPcplx -> PDI + PAS_chr2-1_0753_DSB | endoplasmic reticulum | - | - | -
PAS_chr2-1_0753_DSB_ERNG_NG_OSTC_complex ER N-glycosylation | 2 (Glc)3(GlcNAc)2(Man)9(PP-Dol)1 + PAS_chr2-1_0753_DSB -> 2 Dolichyl phosphate + PAS_chr2-1_0753_DSB_G3M9 | endoplasmic reticulum | - | - | -
PAS_chr2-1_0753_DSB_ERNG_FLI_NG_Cwh41p_complex ER Glycan trimming I | 2 H2O + PAS_chr2-1_0753_DSB_G3M9 -> 2 D-Glucose + PAS_chr2-1_0753_DSB_G2M9 | endoplasmic reticulum | - | - | -
PAS_chr2-1_0753_DSB_ERNG_FLII_NG_Rot2p_complex ER Glycan trimming II | 2 H2O + PAS_chr2-1_0753_DSB_G2M9 -> 2 D-Glucose + PAS_chr2-1_0753_DSB_G1M9 | endoplasmic reticulum | - | - | -
PAS_chr2-1_0753_DSB_ERNG_FLIII_NG_Rot2p_complex ER Glycan trimming III | 2 H2O + PAS_chr2-1_0753_DSB_G1M9 -> 2 D-Glucose + PAS_chr2-1_0753_DSB_M9 | endoplasmic reticulum | - | - | -
PAS_chr2-1_0753_DSB_ERNG_FLIV_NG_Mns1p_complex ER demanosylation I | 2 H2O + PAS_chr2-1_0753_DSB_M9 -> 2 D-Mannose + PAS_chr2-1_0753_DSB_M8 | endoplasmic reticulum | - | - | -
PAS_chr2-1_0753_DSB_M8_COPII_TransM_ERGL1B_sec_Sec12p_Sar1p_Sec23p_Sec24p_Bet1p_Bos1p_complex Pre budding complex forming for soluble proteins | H2O + GTP + PAS_chr2-1_0753_DSB_M8 -> Phosphate + H+ + GDP + PAS_chr2-1_0753_DSB_M8_COP_coated | endoplasmic reticulum | - | - | -
PAS_chr2-1_0753_DSB_M8_COPII_TransM_ERGL1B_sec_Sec12p_Sar1p_Shl23p_Lst1p_Bet1p_Bos1p_complex Pre budding complex forming for soluble proteins | H2O + GTP + PAS_chr2-1_0753_DSB_M8 -> Phosphate + H+ + GDP + PAS_chr2-1_0753_DSB_M8_COP_coated | endoplasmic reticulum | - | - | -
PAS chr2-1 0753 DSB M9 ERAD misfold sec Kar2p complex | 13 ATP + 13 H2O + PAS_chr2-1_0753_DSB_M9 -> 13 ADP + 13 Phosphate + 13 H+ + PAS_chr2-1_0753_DSB_M9_misf | endoplasmic reticulum | - | - | -
PAS chr2-1 0753 DSB M9 ERAD2A sec Pdi1p complex | 2 Reduced glutathione + PAS_chr2-1_0753_DSB_M9_misf -> 2 H+ + Oxidized glutathione + PAS_chr2-1_0753_DSB_M9_misf_G1 | endoplasmic reticulum | - | - | -
PAS_chr2-1_0753_DSB_M9_ER demanosylation_s_ERAD3A_sec_Mns1p_complex | 2 H2O + PAS_chr2-1_0753_DSB_M9_misf_G1 -> 2 D-Mannose + PAS_chr2-1_0753_DSB_M9_misf_G2 | endoplasmic reticulum | - | - | -
PAS_chr2-1_0753_DSB_M9_ERNG_FL_NG_Htm1p_Pdi1P complex ER demanosylation | 2 H2O + PAS_chr2-1_0753_DSB_M9_misf_G2 -> 2 D-Mannose + PAS_chr2-1_0753_DSB_M9_misf_G3 | endoplasmic reticulum | - | - | -
PAS chr2-1 0753 DSB M9 GPImisfoldII | PAS_chr2-1_0753_DSB_M9_misf_G3 -> PAS_chr2-1_0753_DSB_M9_misf_G4 | endoplasmic reticulum | - | - | -
PAS chr2-1 0753 DSB M9 sec Ubc6p Ubc7p Hrd1p Hrd3p Der1p complex | PAS_chr2-1_0753_DSB_M9_misf_G4 -> PAS_chr2-1_0753_DSB_M9_misf_G5 | endoplasmic reticulum | - | - | -
PAS chr2-1 0753 DSB M9 ERADM2 sec Ubc6p Ubc7p Doa10p complex | PAS_chr2-1_0753_DSB_M9_misf_G4 -> PAS_chr2-1_0753_DSB_M9_misf_G5 | endoplasmic reticulum | - | - | -
PAS chr2-1 0753 DSB M9 cycle accumulation sec pdi1p ero1p complex | 10 Oxygen + 20 Reduced glutathione + PAS_chr2-1_0753_DSB_M9_misf -> 10 H2O2 + 10 Oxidized glutathione + PAS_chr2-1_0753_DSB_M9_misf2 | endoplasmic reticulum | - | - | -